Pantothenate and CoA biosynthesis in Edwardsiella tarda C07-087
Subsystem of Path2Models BMID000000142259, a genome-scale metabolic model of Edwardsiella tarda C07-087. It holds 21 reactions and 21 genes.
The model assigns no subsystems; reactions are grouped by the KEGG pathway of their KEGG reaction, so a group may be only a fragment of its pathway. Arrows are two-way because the pipeline did not curate directions.

- H2O + 5,6-dihydrouracil <=> H(+) + N-carbamoyl-beta-alaninate in the intracellular. 5,6-Dihydrouracil amidohydrolase (EC 3.5.2.2), encoded by ETAC_15125.
- H(+) + 2 pyruvate <=> CO(2) + 2-acetyllactate in the intracellular. pyruvate:pyruvate acetaldehydetransferase (decarboxylating) (EC 2.2.1.6, 4.1.3.18), encoded by ETAC_00300 or ETAC_00305 or ETAC_03025 or ETAC_03030.
- H(+) + 2-acetyllactate + NADPH <=> NADP(+) + 2,3-dihydroxy-3-methylbutanoate in the intracellular. 2,3-Dihydroxy-3-methylbutanoate:NADP+ oxidoreductase (isomerizing) (EC 1.1.1.86), encoded by ETAC_00330.
- 2,3-dihydroxy-3-methylbutanoate <=> H2O + 3-methyl-2-oxobutanoate in the intracellular. 2,3-Dihydroxy-3-methylbutanoate hydro-lyase (EC 4.2.1.9), encoded by ETAC_00315.
- 3-methyl-2-oxobutanoate + L-glutamate <=> L-valine zwitterion + 2-oxoglutarate in the intracellular. L-Valine:2-oxoglutarate aminotransferase (EC 2.6.1.42, 2.6.1.6), encoded by ETAC_00310 or ETAC_00050 or ETAC_11300.
- (6R)-5,10-methylenetetrahydrofolate + H2O + 3-methyl-2-oxobutanoate <=> (6S)-5,6,7,8-tetrahydrofolate + 2-dehydropantoate in the intracellular. 5,10-Methylenetetrahydrofolate:3-methyl-2-oxobutanoate hydroxymethyltransferase (EC 2.1.2.11), encoded by ETAC_03320.
- H(+) + NADPH + 2-dehydropantoate <=> NADP(+) + (R)-pantoate in the intracellular. (R)-Pantoate:NADP+ 2-oxidoreductase (EC 1.1.1.169), encoded by ETAC_04695.
- H(+) + diphosphate(3-) + AMP + (R)-pantothenate <=> beta-alanine zwitterion + ATP + (R)-pantoate in the intracellular. (R)-Pantoate:beta-alanine ligase (AMP-forming) (EC 6.3.2.1), encoded by ETAC_03315.
- H(+) + L-aspartate(1-) <=> CO(2) + beta-alanine zwitterion in the intracellular. L-aspartate 1-carboxy-lyase (beta-alanine-forming) (EC 4.1.1.11, 4.1.1.15), encoded by ETAC_13810 or ETAC_03310.
- H2O + (R)-pantothenate <=> beta-alanine zwitterion + (R)-pantoate in the intracellular. Pantothenate amidohydrolase (EC 3.5.1.22), encoded by ETAC_03315.
- H(+) + N-[(R)-4-phosphonatopantothenoyl]-L-cysteinate <=> CO(2) + D-pantetheine 4'-phosphate in the intracellular. N-[(R)-4'-Phosphopantothenoyl]-L-cysteine carboxy-lyase (EC 4.1.1.36), encoded by ETAC_00185.
- H2O + holo-[acyl-carrier protein] <=> apo-[acyl-carrier protein] + D-pantetheine 4'-phosphate in the intracellular. [Acyl-carrier-protein] 4'-pantetheine-phosphohydrolase (EC 3.1.4.14), encoded by ETAC_04555.
- CoA + apo-[acyl-carrier protein] <=> adenosine 3',5'-bisphosphate + holo-[acyl-carrier protein] in the intracellular. CoA:apo-[acyl-carrier-protein] pantetheinephosphotransferase (EC 2.7.8.-, 2.7.8.7), encoded by ETAC_13140.
- H(+) + D-pantetheine 4'-phosphate + ADP <=> pantetheine + ATP in the intracellular. ATP:pantothenate 4'-phosphotransferase (EC 2.7.1.33, 2.7.1.34), encoded by ETAC_00680.
- H(+) + ATP + D-pantetheine 4'-phosphate <=> diphosphate(3-) + 3'-dephospho-CoA(2-) in the intracellular. ATP:pantetheine-4'-phosphate adenylyltransferase (EC 2.7.7.3), encoded by ETAC_00210.
- H(+) + CoA + ADP <=> ATP + 3'-dephospho-CoA(2-) in the intracellular. ATP:dephospho-CoA 3'-phosphotransferase (EC 2.7.1.24), encoded by ETAC_03150.
- H2O + 3'-dephospho-CoA(2-) <=> 2 H(+) + AMP + D-pantetheine 4'-phosphate in the intracellular. Dephospho-CoA nucleotidohydrolase (EC 3.6.1.9), encoded by ETAC_00210.
- H(+) + diphosphate(3-) + AMP + N-[(R)-4-phosphonatopantothenoyl]-L-cysteinate <=> ATP + (R)-4'-phosphopantothenate + L-cysteine zwitterion in the intracellular. (R)-4'-Phosphopantothenate:L-cysteine ligase (EC 6.3.2.5), encoded by ETAC_00185.
- (R)-4'-phosphopantothenate + L-cysteine zwitterion + CTP(3-) <=> H(+) + diphosphate(3-) + CMP + N-[(R)-4-phosphonatopantothenoyl]-L-cysteinate in the intracellular. (R)-4'-Phosphopantothenate:L-cysteine ligase (EC 6.3.2.5), encoded by ETAC_00185.
- H(+) + N-[(R)-4-phosphonatopantothenoyl]-L-cysteinate + ADP <=> ATP + N-[(R)-pantothenoyl]-L-cysteinate in the intracellular. ATP:pantothenate 4'-phosphotransferase (EC 2.7.1.33), encoded by ETAC_00680.
- H(+) + (R)-4'-phosphopantothenate + ADP <=> ATP + (R)-pantothenate in the intracellular. ATP:pantothenate 4'-phosphotransferase (EC 2.7.1.33), encoded by ETAC_00680.

Genes: ETAC_15125, ETAC_00310, ETAC_00050, ETAC_11300, ETAC_00315, ETAC_00300, ETAC_00305, ETAC_03025, ETAC_03030, ETAC_03315, ETAC_13810, ETAC_03310, ETAC_03150, ETAC_13140, ETAC_04555, ETAC_00680, ETAC_00185, ETAC_04695, ETAC_03320, ETAC_00330, ETAC_00210